2702.94 (emmamglass/bacterialvaginosis_interactions): Exchange and demand reactions
Organism: Gardnerella vaginalis
103 reactions.

Boundary reactions, extracellular, both ways: 5-Methyltetrahydrofolate; Cl-; Ala-Ala; Acetyl-ACP; L-ala-L-his; Citrate; hexadecanoyl-acp; K+; Dethiobiotin; Trithionate; Mn2+; gly-L-asn; Farnesylfarnesylgeraniol; Sphinganine 1-phosphate; Supraene; (2R)-2-azaniumyl-4-{[(2R)-2-azaniumyl-2-carboxylatoethyl]sulfanyl}butanoate; Mg; Fe2+; Quinolinate; LL-2,6-Diaminopimelate; Tetradecenoyl-CoA; L-Malate; Na+; UDP-N-acetylglucosamine; L-ala-L-leu; L-alanine-D-glutamate-meso-2,6-diaminoheptanedioate-D-alanine; Ca2+; Co3+; FADH2; TPP; tetracosanoate; L-ala-L-gln; Farnesyldiphosphate; dAMP; H2O; Menaquinol 8; H+; Nitrite; O2; methymenaquinol 7; L-Alanine; L-Arginine; L-Asparagine; L-Aspartate; L-Cysteine; L-Glutamine; L-Glutamate; Glycine; L-Histidine; L-Isoleucine; L-Leucine; L-Lysine; L-Methionine; L-Phenylalanine; L-Proline; L-Serine; L-Threonine; L-Tryptophan; L-Tyrosine; L-Valine; D-Glucose; Co2+; Verbascose; 4MOP; UDP-2,3-bis(3-hydroxytetradecanoyl)glucosamine; Putrescine; Succinate; PACT; Niacin; Citrulline; Prephenate; 2-Hydroxybutyrate; 5-10-Methylenetetrahydrofolate; Galactose; Dephospho-CoA; fe3; Sarcosine; Dihydropteroate; N-Acetyl-D-glucosamine1-phosphate; 3-Methyl-2-oxobutanoate; kdo2-lipid iva; Glycerophosphoethanolamine; N-Acetylputrescine; NH3; Phosphopantetheine; Pantoate; Malonyl-CoA; FAD; 3MOP; 2-Dehydropantoate; L-Cystine; Selenite; Oxaloacetate; Sulfite; Sulfate; Selenate; 6-hydroxymethyl dihydropterin; N2.
Boundary reactions, extracellular, leaves the system: Fumarate; 2-Oxoglutarate; Phosphate; 1,3-Bisphospho-D-glycerate.
Boundary reactions, cytosol, leaves the system: Biomass.